One subsystem of Path2Models BMID000000140896, a genome-scale metabolic model of Streptococcus pneumoniae serotype A19 (strain TCH8431): 19 reactions and 22 genes.
The model assigns no subsystems; reactions are grouped by the KEGG pathway of their KEGG reaction, so a group may be only a fragment of its pathway. Arrows are two-way because the pipeline did not curate directions.

1. sn-Glycero-3-phosphoethanolamine glycerophosphohydrolase, EC 3.1.4.2, 3.1.4.46
   H2O + sn-glycero-3-phosphoethanolamine zwitterion ⇌ H(+) + ethanolamine + sn-glycerol 3-phosphate(2-)  (intracellular)
   Genes: HMPREF0837_11494 or HMPREF0837_12164

2. acyl-CoA:sn-glycerol-3-phosphate 1-O-acyltransferase, EC 2.3.1.15
   CoA + 1-acyl-sn-glycerol 3-phosphate ⇌ acyl-CoA + sn-glycerol 3-phosphate(2-)  (intracellular)
   Genes: HMPREF0837_10325 or HMPREF0837_11640 or MetaCyc_GH2H_355_MONOMER or MetaCyc_GH2H_1679_MONOMER

3. acyl-CoA:1-acyl-sn-glycerol-3-phosphate 2-O-acyltransferase, EC 2.3.1.51
   a 1,2-diacylglycerol-3-phosphate + CoA ⇌ 1-acyl-sn-glycerol 3-phosphate + acyl-CoA  (intracellular)
   Genes: HMPREF0837_11862 or MetaCyc_GH2H_1902_MONOMER

4. sn-Glycerol-3-phosphate:oxygen 2-oxidoreductase, EC 1.1.3.21
   dioxygen + sn-glycerol 3-phosphate(2-) ⇌ hydrogen peroxide + glycerone phosphate  (intracellular)
   Genes: HMPREF0837_10191 or MetaCyc_GH2H_210_MONOMER

5. sn-Glycerol-3-phosphate:NAD+ 2-oxidoreductase, EC 1.1.1.261, 1.1.1.8, 1.1.1.94
   H(+) + NADH(2-) + glycerone phosphate ⇌ sn-glycerol 3-phosphate(2-) + NAD(+)  (intracellular)
   Genes: HMPREF0837_10088

6. sn-Glycerol-3-phosphate:NADP+ 2-oxidoreductase, EC 1.1.1.261, 1.1.1.94
   H(+) + NADPH + glycerone phosphate ⇌ NADP(+) + sn-glycerol 3-phosphate(2-)  (intracellular)
   Genes: HMPREF0837_10088 or MetaCyc_GH2H_106_MONOMER

7. sn-Glycero-3-phosphocholine glycerophosphohydrolase, EC 3.1.4.2, 3.1.4.46
   H2O + L-alpha-glycerophosphocholine ⇌ H(+) + sn-glycerol 3-phosphate(2-) + choline  (intracellular)
   Genes: HMPREF0837_11494 or HMPREF0837_12164

8. ATP:choline phosphotransferase, EC 2.7.1.32
   H(+) + choline phosphate + ADP ⇌ ATP + choline  (intracellular)
   Genes: MetaCyc_GH2H_873_MONOMER or MetaCyc_GH2H_1265_MONOMER

9. CDP-diacylglycerol:sn-glycerol-3-phosphate 3-phosphatidyltransferase, EC 2.7.8.5
   H(+) + CMP + 3-(3-sn-phosphatidyl)-sn-glycerol 1-phosphate ⇌ a CDP-diacylglycerol + sn-glycerol 3-phosphate(2-)  (intracellular)
   Genes: HMPREF0837_10236 or MetaCyc_GH2H_255_MONOMER

10. CTP:phosphatidate cytidyltransferase, EC 2.7.7.41
   H(+) + diphosphate(3-) + a CDP-diacylglycerol ⇌ H(+) + a 1,2-diacylglycerol-3-phosphate + CTP(3-)  (intracellular)
   Genes: HMPREF0837_10578 or MetaCyc_GH2H_608_MONOMER

11. ATP:1,2-diacylglycerol 3-phosphotransferase, EC 2.7.1.107
   H(+) + a 1,2-diacylglycerol-3-phosphate + ADP ⇌ ATP + 1,2-diacyl-sn-glycerol  (intracellular)
   Genes: HMPREF0837_11520 or MetaCyc_GH2H_1555_MONOMER

12. 1,2-diacyl-sn-glycerol 3-phosphate phosphohydrolase, EC 3.1.3.4, 3.1.3.81
   1,2-diacyl-sn-glycerol + phosphate ⇌ a 1,2-diacylglycerol-3-phosphate + H2O  (intracellular)
   Genes: HMPREF0837_11520

13. CTP:1,2-diacyl-sn-glycerol 3-phosphotransferase, EC 2.7.1.174
   H(+) + a 1,2-diacylglycerol-3-phosphate + CDP ⇌ 1,2-diacyl-sn-glycerol + CTP(3-)  (intracellular)
   Genes: HMPREF0837_11520

14. CDP-choline:1,2-diacyl-sn-glycerol cholinephosphotransferase, EC 2.7.8.2
   H(+) + a 1,2-diacyl-sn-glycero-3-phosphocholine + CMP ⇌ CDP-choline(1-) + 1,2-diacyl-sn-glycerol  (intracellular)

15. CTP:choline-phosphate cytidylyltransferase, EC 2.7.7.15
   H(+) + choline phosphate + CTP(3-) ⇌ H(+) + diphosphate(3-) + CDP-choline(1-)  (intracellular)
   Genes: MetaCyc_GH2H_1267_MONOMER

16. CTP:sn-glycerol-3-phosphate cytidylyltransferase, EC 2.7.7.39
   H(+) + diphosphate(3-) + CDP-glycerol(2-) ⇌ H(+) + CTP(3-) + sn-glycerol 3-phosphate(2-)  (intracellular)

17. CDP-diacylglycerol:phosphatidylglycerol 3-phosphatidyltransferase, EC 2.7.8.-, 2.7.8.5
   H(+) + CMP + a cardiolipin ⇌ a CDP-diacylglycerol + sn-glycerol 3-phosphate(2-)  (intracellular)
   Genes: HMPREF0837_10512

18. R07390, EC 2.7.8.-
   alditol + a cardiolipin ⇌ 2 sn-glycerol 3-phosphate(2-)  (intracellular)
   Genes: HMPREF0837_10512

19. Phosphatidylglycerophosphate phosphohydrolase, EC 3.1.3.27
   H2O + 3-(3-sn-phosphatidyl)-sn-glycerol 1-phosphate ⇌ sn-glycerol 3-phosphate(2-) + phosphate  (intracellular)

Genes: HMPREF0837_11862, MetaCyc_GH2H_1902_MONOMER, HMPREF0837_10325, HMPREF0837_11640, MetaCyc_GH2H_355_MONOMER, MetaCyc_GH2H_1679_MONOMER, HMPREF0837_11520, MetaCyc_GH2H_1555_MONOMER, HMPREF0837_10191, MetaCyc_GH2H_210_MONOMER, HMPREF0837_11494, HMPREF0837_12164, HMPREF0837_10088, MetaCyc_GH2H_106_MONOMER, HMPREF0837_10578, MetaCyc_GH2H_608_MONOMER, HMPREF0837_10236, MetaCyc_GH2H_255_MONOMER, HMPREF0837_10512, MetaCyc_GH2H_873_MONOMER, MetaCyc_GH2H_1265_MONOMER, MetaCyc_GH2H_1267_MONOMER

Subsystem: Glycerophospholipid metabolism